KBase model GCF_000012925.1: Cofactor and Prosthetic Group Biosynthesis
Organism: Geobacter metallireducens GS-15
7 reactions and 11 genes.
The model file names no subsystems; reactions are grouped by the subsystem or pathway that their identifiers have in BiGG, VMH, KEGG or MetaCyc, so a group may be only a fragment of its pathway.

1. Biotin synthase, EC 2.8.1.6
   S-Adenosyl-L-methionine + S + Dethiobiotin → L-Methionine + H+ + BIOT + 5'-Deoxyadenosine  (cytosol)
   Genes: GMET_RS07955

2. 2C-methyl-D-erythritol 2,4 cyclodiphosphate dehydratase
   NADH + H+ + 2-C-methyl-D-erythritol2-4-cyclodiphosphate → H2O + NAD + 1-Hydroxy-2-methyl-2-butenyl 4-diphosphate  (cytosol)
   Genes: GMET_RS06805

3. protoporphyrinogen oxidase (anaerobic), EC 1.3.3.4
   3 Fumarate + ProtoporphyrinogenIX ⇌ 3 Succinate + Protoporphyrin  (cytosol)
   Genes: GMET_RS14820

4. thiazole phosphate synthesis
   ATP + L-Tyrosine + L-Cysteine + 1-deoxy-D-xylulose5-phosphate → H2O + CO2 + PPi + AMP + L-Alanine + 2 H+ + 4-Methyl-5--2-phosphoethyl-thiazole + 4-Hydroxy-benzylalcohol  (cytosol)
   Genes: GMET_RS14730 and GMET_RS04370 and GMET_RS07880 and GMET_RS10130 and GMET_RS06545 and GMET_RS14725 and GMET_RS07875

5. Cobalt-precorrin-2 C(20)-methyltransferase, EC 2.1.1.151
   S-Adenosyl-L-methionine + 2 H+ + Cobalt-precorrin 2 ⇌ S-Adenosyl-homocysteine + Cobalt-precorrin 3  (cytosol)
   Genes: GMET_RS02410

6. S-adenosylmethione:2-demethylmenaquinone methyltransferase
   S-Adenosyl-L-methionine + 2-Demethylmenaquinone 8 → S-Adenosyl-homocysteine + H+ + Menaquinone 8  (cytosol)

7. 4-amino-2-methyl-5-phosphomethylpyrimidine synthetase
   H2O + NAD + AIR → NADH + 2 Formate + 4 H+ + 4-Amino-5-phosphomethyl-2-methylpyrimidine  (cytosol)

Genes: GMET_RS07955, GMET_RS06805, GMET_RS14820, GMET_RS14730, GMET_RS04370, GMET_RS07880, GMET_RS10130, GMET_RS06545, GMET_RS14725, GMET_RS07875, GMET_RS02410